Alanine and Aspartate Metabolism in Rubrobacter radiotolerans RSPS 4
Subsystem of EMBL GEMs Rubrobacter radiotolerans RSPS 4, a genome-scale metabolic model of Rubrobacter radiotolerans RSPS 4. It holds 9 reactions and 7 genes.
The model file names no subsystems; reactions are grouped by the subsystem or pathway that their identifiers have in BiGG, VMH, KEGG or MetaCyc, so a group may be only a fragment of its pathway.

1. Alanine racemase (ALAR), EC 5.1.1.1
   L-Alanine <-> D-Alanine  (cytosol)
   Genes: WP_038680725.1

2. L-alanine transaminase (ALATA_L), EC 2.6.1.2
   2-Oxoglutarate + L-Alanine <-> L-Glutamate + Pyruvate  (cytosol)
   Genes: WP_038681960.1

3. Aspartate transaminase (ASPTA), EC 2.6.1.1
   2-Oxoglutarate + L-Aspartate <-> L-Glutamate + Oxaloacetate  (cytosol)
   Genes: WP_038681960.1

4. E L-alanine-alpha-keto acid aminotransferase (ASPTA6), EC 2.6.1.12
   L-Alanine + Oxaloacetate <-> L-Aspartate + Pyruvate  (cytosol)
   Genes: WP_038680779.1

5. Asparagine synthase (glutamine-hydrolysing) (ASNS1), EC 6.3.5.4
   L-Aspartate + ATP + L-Glutamine + H2O -> AMP + L-Asparagine + L-Glutamate + H+ + Diphosphate  (cytosol)
   Genes: WP_038682527.1

6. L-asparaginase (ASNN), EC 3.5.1.38
   L-Asparagine + H2O -> L-Aspartate + Ammonium  (cytosol)
   Genes: WP_038682194.1

7. L-aspartate oxidase (ASPO1), EC 1.4.3.2
   L-Aspartate + H2O + O2 -> Hydrogen peroxide + Ammonium + Oxaloacetate  (cytosol)
   Genes: WP_051589153.1

8. L-aspartase (ASPT), EC 4.3.1.1
   L-Aspartate -> Fumarate + Ammonium  (cytosol)
   Genes: WP_038682811.1

9. L-asparaginase (ASNNpp), EC 3.5.1.38
   L-Asparagine + H2O -> L-Aspartate + Ammonium  (periplasm)
   Genes: WP_038682194.1

Genes: WP_038680725.1, WP_038681960.1, WP_038682194.1, WP_038682527.1, WP_051589153.1, WP_038682811.1, WP_038680779.1